PHAs Metabolism in an organism or community that the file does not name
Subsystem of SRR9220580.asm1 (Gibbons-Lab/2021_microbiome_course_data), a genome-scale metabolic model of an organism or community that the file does not name. It holds 96 reactions and 4 genes.
The model file names no subsystems; reactions are grouped by the subsystem or pathway that their identifiers have in BiGG, VMH, KEGG or MetaCyc, so a group may be only a fragment of its pathway.

reaction | equation | compartment | EC | gene rule | PMID
3HAACOAT80: 3 Hydroxyacyl ACPCoA Transacylase | (R)-3-Hydroxyoctanoyl-[acyl-carrier protein] + Coenzyme A <-> Acyl carrier protein + (R)-Hydroxyoctanoyl-CoA | cytosol | - | - | -
RECOAH3: 3 hydroxyacyl Coa dehydratase   3R  3 hydroxyoctanoyl CoA | (R)-Hydroxyoctanoyl-CoA <-> H2O + Trans-Oct-2-enoyl-CoA | cytosol | - | k141_26_146 | -
RHACOAE80: R hydroxy acyl CoA thioesterase  C80 | (R)-Hydroxyoctanoyl-CoA + H2O -> 3 hydroxyoctanoic acid + Coenzyme A + H+ | cytosol | - | k141_273_45 | -
ACSPHAC80: R 3 Hydroxyacid Acyl CoA Synthetase  C80 | 3 hydroxyoctanoic acid + ATP + Coenzyme A -> (R)-Hydroxyoctanoyl-CoA + AMP + Diphosphate | cytosol | - | k141_718_101 | -
RHACOAR80: 3R  3 Hydroxyacyl CoANADP oxidoreductase | 3-Oxooctanoyl-CoA + H+ + Nicotinamide adenine dinucleotide phosphate - reduced <-> (R)-Hydroxyoctanoyl-CoA + Nicotinamide adenine dinucleotide phosphate | cytosol | 1.1.1.36 | k141_720_103 | -
ACSPHAC40: R 3 Hydroxyacid Acyl CoA Synthetase  C40 | ATP + (R)-3-Hydroxybutanoate + Coenzyme A -> (R)-3-Hydroxybutyryl-CoA + AMP + Diphosphate | cytosol | - | k141_718_101 | -
HATBH: 3 Hydroxy 4 Acetylthiobutanoyl CoA Hydrolase | 3 Hydroxy 4 acetylthiobutanyl CoA + H2O -> 3 Hydroxy 4 acetylthiobutanoic acid + Coenzyme A + H+ | cytosol | - | k141_273_45 | -
RHACOAR100: 3R  3 Hydroxyacyl CoANADP oxidoreductase | 3-Oxodecanoyl-CoA + H+ + Nicotinamide adenine dinucleotide phosphate - reduced <-> (R)-Hydroxydecanoyl-CoA + Nicotinamide adenine dinucleotide phosphate | cytosol | 1.1.1.36 | k141_720_103 | -
RECOAH4: 3 hydroxyacyl Coa dehydratase   3R  3 hydroxydecanoyl CoA | (R)-Hydroxydecanoyl-CoA <-> Trans-Dec-2-enoyl-CoA + H2O | cytosol | - | k141_26_146 | -
RHACOAE100: R hydroxy acyl CoA thioesterase  C100 | (R)-Hydroxydecanoyl-CoA + H2O -> 3 hydroxydecanoic acid + Coenzyme A + H+ | cytosol | - | k141_273_45 | -
ACSPHAC100: R 3 Hydroxyacid Acyl CoA Synthetase  C100 | 3 hydroxydecanoic acid + ATP + Coenzyme A -> (R)-Hydroxydecanoyl-CoA + AMP + Diphosphate | cytosol | - | k141_718_101 | -
RHACOAR101: 3R  3 Hydroxyacyl CoANADP oxidoreductase | 3 oxo 4Z decenoyl CoA + H+ + Nicotinamide adenine dinucleotide phosphate - reduced <-> 3 Hydroxy 4Z decenoyl CoA + Nicotinamide adenine dinucleotide phosphate | cytosol | - | k141_720_103 | -
RECOAH26: 3 hydroxyacyl Coa dehydratase   R  3 hydroxy  4Z  decenyl CoA | 3 Hydroxy 4Z decenoyl CoA <-> 2 trans 4 cis decadienoyl CoA + H2O | cytosol | - | k141_26_146 | -
RHACOAEP101: R hydroxy phenyl acyl CoA thioesterase  C101 | 3 Hydroxy 4Z decenoyl CoA + H2O -> 3 Hydroxy 4Z decenic acid + Coenzyme A + H+ | cytosol | - | k141_273_45 | -
ACSPHAC101: R 3 Hydroxyacid Acyl CoA Synthetase  C101 | 3 Hydroxy 4Z decenic acid + ATP + Coenzyme A -> 3 Hydroxy 4Z decenoyl CoA + AMP + Diphosphate | cytosol | - | k141_718_101 | -
RHACOAR120: R  Hydroxyacyl CoANADP oxidoreductase | 3-Oxododecanoyl-CoA + H+ + Nicotinamide adenine dinucleotide phosphate - reduced <-> (R)-3-Hydroxydodecanoyl-CoA + Nicotinamide adenine dinucleotide phosphate | cytosol | - | k141_720_103 | -
RECOAH5: 3 hydroxyacyl Coa dehydratase   3R  3 hydroxydodecanoyl CoA | (R)-3-Hydroxydodecanoyl-CoA <-> Trans-Dodec-2-enoyl-CoA + H2O | cytosol | - | k141_26_146 | -
RHACOAE120: R hydroxy acyl CoA thioesterase  C120 | (R)-3-Hydroxydodecanoyl-CoA + H2O -> 3 Hydroxydodecanoic acid + Coenzyme A + H+ | cytosol | - | k141_273_45 | -
ACSPHAC120: R 3 Hydroxyacid Acyl CoA Synthetase  C120 | 3 Hydroxydodecanoic acid + ATP + Coenzyme A -> (R)-3-Hydroxydodecanoyl-CoA + AMP + Diphosphate | cytosol | - | k141_718_101 | -
RHACOAR121d5: R  Hydroxyacyl CoANADP oxidoreductase | 3 oxo 5Z dodedecenyl CoA + H+ + Nicotinamide adenine dinucleotide phosphate - reduced <-> (R)-Hydroxydodecanoyl-5-en-CoA + Nicotinamide adenine dinucleotide phosphate | cytosol | - | k141_720_103 | -
RECOAH22: 3 hydroxyacyl Coa dehydratase   3R  3 hydroxy  5Z  dodedecenyl CoA | (R)-Hydroxydodecanoyl-5-en-CoA <-> Trans cis dodedeca 2 5 dienoyl CoA + H2O | cytosol | - | k141_26_146 | -
RHACOAE121: R hydroxy acyl CoA thioesterase  C121 | (R)-Hydroxydodecanoyl-5-en-CoA + H2O -> 3 Hydroxydodecanoic 5 en acid + Coenzyme A + H+ | cytosol | - | k141_273_45 | -
ACSPHAC121: R 3 Hydroxyacid Acyl CoA Synthetase  C121 | 3 Hydroxydodecanoic 5 en acid + ATP + Coenzyme A -> (R)-Hydroxydodecanoyl-5-en-CoA + AMP + Diphosphate | cytosol | - | k141_718_101 | -
RHACOAR121d6: R  Hydroxyacyl CoANADP oxidoreductase | 3 oxo 6Z dodedecenyl CoA + H+ + Nicotinamide adenine dinucleotide phosphate - reduced <-> 3 hydroxy 6Z dodedecenyl CoA + Nicotinamide adenine dinucleotide phosphate | cytosol | - | k141_720_103 | -
RECOAH25: 3 hydroxyacyl Coa dehydratase   R  3 hydroxy  6Z  dodedecenyl CoA | 3 hydroxy 6Z dodedecenyl CoA <-> Trans cis dodedec 2 6 dienoyl CoA + H2O | cytosol | - | k141_26_146 | -
RHACOAE121d6: R hydroxy acyl CoA thioesterase  C121d6 | 3 hydroxy 6Z dodedecenyl CoA + H2O -> 3 Hydroxydodecanoic 6 en acid + Coenzyme A + H+ | cytosol | - | k141_273_45 | -
ACSPHAC121d6: R 3 Hydroxyacid Acyl CoA Synthetase  C121d6 | 3 Hydroxydodecanoic 6 en acid + ATP + Coenzyme A -> 3 hydroxy 6Z dodedecenyl CoA + AMP + Diphosphate | cytosol | - | k141_718_101 | -
RHACOAR140: 3R  3 Hydroxyacyl CoANADP oxidoreductase | 3-Oxotetradecanoyl-CoA + H+ + Nicotinamide adenine dinucleotide phosphate - reduced <-> (R)-3-hydroxytetradecanoyl-coa + Nicotinamide adenine dinucleotide phosphate | cytosol | 1.1.1.36 | k141_720_103 | -
RECOAH6: 3 hydroxyacyl Coa dehydratase   3R  3 hydroxytetradecanoyl CoA | (R)-3-hydroxytetradecanoyl-coa <-> H2O + Trans-Tetradec-2-enoyl-CoA | cytosol | - | k141_26_146 | -
RHACOAE140: R hydroxy acyl CoA thioesterase  C140 | (R)-3-hydroxytetradecanoyl-coa + H2O -> 3 Hydroxytetradecanoic acid + Coenzyme A + H+ | cytosol | - | k141_273_45 | -
ACSPHAC140: R 3 Hydroxyacid Acyl CoA Synthetase  C140 | 3 Hydroxytetradecanoic acid + ATP + Coenzyme A -> (R)-3-hydroxytetradecanoyl-coa + AMP + Diphosphate | cytosol | - | k141_718_101 | -
RHACOAR141d5: R  Hydroxyacyl CoANADP oxidoreductase | 3 oxo 5Z tetradecenyl CoA + H+ + Nicotinamide adenine dinucleotide phosphate - reduced <-> 3 hydroxy 5Z tetradecenyl CoA + Nicotinamide adenine dinucleotide phosphate | cytosol | - | k141_720_103 | -
RECOAH23: 3 hydroxyacyl Coa dehydratase   3R  3 hydroxy  5Z  tetradecenyl CoA | 3 hydroxy 5Z tetradecenyl CoA <-> H2O + Trans cis tetradeca 2 5 dienoyl CoA | cytosol | - | k141_26_146 | -
RHACOAE141d5: R hydroxy acyl CoA thioesterase  C141 | 3 hydroxy 5Z tetradecenyl CoA + H2O -> 3 hydroxy 5Z tetradecenic acid + Coenzyme A + H+ | cytosol | - | k141_273_45 | -
ACSPHAC141d5: R 3 Hydroxyacid Acyl CoA Synthetase  C141 | 3 hydroxy 5Z tetradecenic acid + ATP + Coenzyme A -> 3 hydroxy 5Z tetradecenyl CoA + AMP + Diphosphate | cytosol | - | k141_718_101 | -
RHACOAR141d7: R  Hydroxyacyl CoANADP oxidoreductase | 3 oxo 7Z tetradecenyl CoA + H+ + Nicotinamide adenine dinucleotide phosphate - reduced <-> (R)-3-hydroxy-cis-myristol-7-eoyl-CoA + Nicotinamide adenine dinucleotide phosphate | cytosol | - | k141_720_103 | -
RECOAH21: 3 hydroxyacyl Coa dehydratase   3R  3 hydroxy  7Z  tetradecenyl CoA | (R)-3-hydroxy-cis-myristol-7-eoyl-CoA <-> H2O + Trans cis tetradeca 2 7 dienoyl CoA | cytosol | - | k141_26_146 | -
RHACOAE141: R hydroxy acyl CoA thioesterase  C141 | (R)-3-hydroxy-cis-myristol-7-eoyl-CoA + H2O -> 3 hydroxy cis myristol 7 en + Coenzyme A + H+ | cytosol | - | k141_273_45 | -
ACSPHAC141: R 3 Hydroxyacid Acyl CoA Synthetase  C141 | 3 hydroxy cis myristol 7 en + ATP + Coenzyme A -> (R)-3-hydroxy-cis-myristol-7-eoyl-CoA + AMP + Diphosphate | cytosol | - | k141_718_101 | -
RHACOAR142: R  Hydroxyacyl CoANADP oxidoreductase | 3 oxo 5Z 8Z tetradec dienyl CoA + H+ + Nicotinamide adenine dinucleotide phosphate - reduced <-> 3 hydroxy 5Z 8Z tetradecedienyl CoA + Nicotinamide adenine dinucleotide phosphate | cytosol | - | k141_720_103 | -
RECOAH24: 3 hydroxyacyl Coa dehydratase   3R  3 hydroxy 5Z 8Z  tetradecedienyl CoA | 3 hydroxy 5Z 8Z tetradecedienyl CoA <-> H2O + Trans cis cis tetradec 2 5 8 trienoyl CoA | cytosol | - | k141_26_146 | -
RHACOAE142: R hydroxy acyl CoA thioesterase  C142 | 3 hydroxy 5Z 8Z tetradecedienyl CoA + H2O -> 3 hydroxy 5Z 8Z tetradecedienic acid + Coenzyme A + H+ | cytosol | - | k141_273_45 | -
ACSPHAC142: R 3 Hydroxyacid Acyl CoA Synthetase  C142 | 3 hydroxy 5Z 8Z tetradecedienic acid + ATP + Coenzyme A -> 3 hydroxy 5Z 8Z tetradecedienyl CoA + AMP + Diphosphate | cytosol | - | k141_718_101 | -
RHACOAR60: 3R  3 Hydroxyacyl CoANADP oxidoreductase | 3-Oxohexanoyl-CoA + H+ + Nicotinamide adenine dinucleotide phosphate - reduced <-> (R)-Hydroxyhexanoyl-CoA + Nicotinamide adenine dinucleotide phosphate | cytosol | 1.1.1.36 | k141_720_103 | -
RECOAH2: 3 hydroxyacyl Coa dehydratase   3R  3 hydroxyhexanoyl CoA | (R)-Hydroxyhexanoyl-CoA <-> H2O + Trans-Hex-2-enoyl-CoA | cytosol | - | k141_26_146 | -
RHACOAE60: R hydroxy acyl CoA thioesterase  C60 | (R)-Hydroxyhexanoyl-CoA + H2O -> 3 hydroxyhexanoic acid + Coenzyme A + H+ | cytosol | - | k141_273_45 | -
ACSPHAC60: R 3 Hydroxyacid Acyl CoA Synthetase  C60 | 3 hydroxyhexanoic acid + ATP + Coenzyme A -> (R)-Hydroxyhexanoyl-CoA + AMP + Diphosphate | cytosol | - | k141_718_101 | -
RHACOAR70: 3R  3 Hydroxyacyl CoANADP oxidoreductase | 3 oxoheptanoyl CoA + H+ + Nicotinamide adenine dinucleotide phosphate - reduced <-> 3 Hydroxyheptanoyl CoA + Nicotinamide adenine dinucleotide phosphate | cytosol | - | k141_720_103 | -
RECOAH9: 3 hydroxyacyl Coa dehydratase   3R  3 hydroxyheptanoyl CoA | 3 Hydroxyheptanoyl CoA <-> H2O + Hep 2 enoyl CoA | cytosol | - | k141_26_146 | -
RHACOAE70: R hydroxy acyl CoA thioesterase  C70 | 3 Hydroxyheptanoyl CoA + H2O -> 3 hydroxyheptanoic acid + Coenzyme A + H+ | cytosol | - | k141_273_45 | -
ACSPHAC70: R 3 Hydroxyacid Acyl CoA Synthetase  C70 | 3 hydroxyheptanoic acid + ATP + Coenzyme A -> 3 Hydroxyheptanoyl CoA + AMP + Diphosphate | cytosol | - | k141_718_101 | -
RHACOAR90: 3R  3 Hydroxyacyl CoANADP oxidoreductase | 3 Oxononanoyl CoA + H+ + Nicotinamide adenine dinucleotide phosphate - reduced <-> 3 Hydroxynonanoyl CoA + Nicotinamide adenine dinucleotide phosphate | cytosol | - | k141_720_103 | -
RECOAH10: 3 hydroxyacyl Coa dehydratase   3R  3 hydroxynonanoyl CoA | 3 Hydroxynonanoyl CoA <-> H2O + Nona 2 enoyl CoA | cytosol | - | k141_26_146 | -
RHACOAE90: R hydroxy acyl CoA thioesterase  C90 | 3 Hydroxynonanoyl CoA + H2O -> 3 hydroxynonanoic acid + Coenzyme A + H+ | cytosol | - | k141_273_45 | -
ACSPHAC90: R 3 Hydroxyacid Acyl CoA Synthetase  C90 | 3 hydroxynonanoic acid + ATP + Coenzyme A -> 3 Hydroxynonanoyl CoA + AMP + Diphosphate | cytosol | - | k141_718_101 | -
RHACOARP100: R  Hydroxyacyl CoANADP oxidoreductase | 3 Oxophenyldecanoyl CoA + H+ + Nicotinamide adenine dinucleotide phosphate - reduced <-> 3 Hydroxyphenyldecanoyl CoA + Nicotinamide adenine dinucleotide phosphate | cytosol | - | k141_720_103 | -
RECOAH11: 3 hydroxyacyl Coa dehydratase   3R  3 hydroxyphenyldecanoyl CoA | 3 Hydroxyphenyldecanoyl CoA <-> H2O + Phenyl deca 2 enoyl CoA | cytosol | - | k141_26_146 | -
RHACOAEP100: R hydroxy phenyl acyl CoA thioesterase  Phenyl C100 | 3 Hydroxyphenyldecanoyl CoA + H2O -> 3 Hydroxy 10 phenyldecanoic acid + Coenzyme A + H+ | cytosol | - | k141_273_45 | -
ACSPHACP100: R 3 Hydroxyacid Acyl CoA Synthetase  Phenyl C100 | 3 Hydroxy 10 phenyldecanoic acid + ATP + Coenzyme A -> 3 Hydroxyphenyldecanoyl CoA + AMP + Diphosphate | cytosol | - | k141_718_101 | -
RHACOARP40: R  Hydroxyacyl CoANADP oxidoreductase | 3 Oxophenylbutanoyl CoA + H+ + Nicotinamide adenine dinucleotide phosphate - reduced <-> 3 Hydroxyphenylbutanoyl CoA + Nicotinamide adenine dinucleotide phosphate | cytosol | - | k141_720_103 | -
RECOAH17: 3 hydroxyacyl Coa dehydratase   3R  3 hydroxyphenylbutanoyl CoA | 3 Hydroxyphenylbutanoyl CoA <-> H2O + 4 Phenyl but 2 enoyl CoA | cytosol | - | k141_26_146 | -
RHACOAEP40: R hydroxy phenyl acyl CoA thioesterase  Phenyl C40 | 3 Hydroxyphenylbutanoyl CoA + H2O -> 3 Hydroxyphenylbutanoic acid + Coenzyme A + H+ | cytosol | - | k141_273_45 | -
ACSPHACP40: R 3 Hydroxyacid Acyl CoA Synthetase  Phenyl C40 | 3 Hydroxyphenylbutanoic acid + ATP + Coenzyme A -> 3 Hydroxyphenylbutanoyl CoA + AMP + Diphosphate | cytosol | - | k141_718_101 | -
RHACOARP50: R  Hydroxyacyl CoANADP oxidoreductase | 3 Oxophenylpentanoyl CoA + H+ + Nicotinamide adenine dinucleotide phosphate - reduced <-> 3 Hydroxyphenylpentanoyl CoA + Nicotinamide adenine dinucleotide phosphate | cytosol | - | k141_720_103 | -
RECOAH16: 3 hydroxyacyl Coa dehydratase   3R  3 hydroxyphenylpentanoyl CoA | 3 Hydroxyphenylpentanoyl CoA <-> H2O + Phenyl pent 2 enoyl CoA | cytosol | - | k141_26_146 | -
RHACOAEP50: R hydroxy phenyl acyl CoA thioesterase  Phenyl C50 | 3 Hydroxyphenylpentanoyl CoA + H2O -> 3 Hydroxy 5 phenylpentanoic acic + Coenzyme A + H+ | cytosol | - | k141_273_45 | -
ACSPHACP50: R 3 Hydroxyacid Acyl CoA Synthetase  Phenyl C50 | 3 Hydroxy 5 phenylpentanoic acic + ATP + Coenzyme A -> 3 Hydroxyphenylpentanoyl CoA + AMP + Diphosphate | cytosol | - | k141_718_101 | -
RHACOARP60: R  Hydroxyacyl CoANADP oxidoreductase | 3 Oxophenylhexanoyl CoA + H+ + Nicotinamide adenine dinucleotide phosphate - reduced <-> 3 Hydroxyphenylhexanoyl CoA + Nicotinamide adenine dinucleotide phosphate | cytosol | - | k141_720_103 | -
RECOAH15: 3 hydroxyacyl Coa dehydratase   3R  3 hydroxyphenylhexanoyl CoA | 3 Hydroxyphenylhexanoyl CoA <-> H2O + Phenyl hexa 2 enoyl CoA | cytosol | - | k141_26_146 | -
RHACOAEP60: R hydroxy phenyl acyl CoA thioesterase  Phenyl C60 | 3 Hydroxyphenylhexanoyl CoA + H2O -> 3 Hydroxy 6 phenylhexanoic acid + Coenzyme A + H+ | cytosol | - | k141_273_45 | -
ACSPHACP60: R 3 Hydroxyacid Acyl CoA Synthetase  Phenyl C60 | 3 Hydroxy 6 phenylhexanoic acid + ATP + Coenzyme A -> 3 Hydroxyphenylhexanoyl CoA + AMP + Diphosphate | cytosol | - | k141_718_101 | -
RHACOARP70: R  Hydroxyacyl CoANADP oxidoreductase | 3 Oxophenylheptanoyl CoA + H+ + Nicotinamide adenine dinucleotide phosphate - reduced <-> 3 Hydroxyphenylheptanoyl CoA + Nicotinamide adenine dinucleotide phosphate | cytosol | - | k141_720_103 | -
RECOAH14: 3 hydroxyacyl Coa dehydratase   3R  3 hydroxyphenylheptanoyl CoA | 3 Hydroxyphenylheptanoyl CoA <-> H2O + Phenyl hepta 2 enoyl CoA | cytosol | - | k141_26_146 | -
RHACOAEP70: R hydroxy phenyl acyl CoA thioesterase  Phenyl C70 | 3 Hydroxyphenylheptanoyl CoA + H2O -> 3 Hydroxy 7 phenylheptanoic acid + Coenzyme A + H+ | cytosol | - | k141_273_45 | -
ACSPHACP70: R 3 Hydroxyacid Acyl CoA Synthetase  Phenyl C70 | 3 Hydroxy 7 phenylheptanoic acid + ATP + Coenzyme A -> 3 Hydroxyphenylheptanoyl CoA + AMP + Diphosphate | cytosol | - | k141_718_101 | -
RHACOARP80: R  Hydroxyacyl CoANADP oxidoreductase | 3 Oxophenyloctanoyl CoA + H+ + Nicotinamide adenine dinucleotide phosphate - reduced <-> 3 Hydroxyphenyloctanoyl CoA + Nicotinamide adenine dinucleotide phosphate | cytosol | - | k141_720_103 | -
RECOAH13: 3 hydroxyacyl Coa dehydratase   3R  3 hydroxyphenyloctanoyl CoA | 3 Hydroxyphenyloctanoyl CoA <-> H2O + Phenyl octa 2 enoyl CoA | cytosol | - | k141_26_146 | -
RHACOAEP80: R hydroxy phenyl acyl CoA thioesterase  Phenyl C80 | 3 Hydroxyphenyloctanoyl CoA + H2O -> 3 Hydroxy 8 phenyloctanoic acid + Coenzyme A + H+ | cytosol | - | k141_273_45 | -
ACSPHACP80: R 3 Hydroxyacid Acyl CoA Synthetase  Phenyl C80 | 3 Hydroxy 8 phenyloctanoic acid + ATP + Coenzyme A -> 3 Hydroxyphenyloctanoyl CoA + AMP + Diphosphate | cytosol | - | k141_718_101 | -
RHACOARP90: R  Hydroxyacyl CoANADP oxidoreductase | 3 Oxophenylnonanoyl CoA + H+ + Nicotinamide adenine dinucleotide phosphate - reduced <-> 3 Hydroxyphenylnonanoyl CoA + Nicotinamide adenine dinucleotide phosphate | cytosol | - | k141_720_103 | -
RECOAH12: 3 hydroxyacyl Coa dehydratase   3R  3 hydroxyphenylnonanoyl CoA | 3 Hydroxyphenylnonanoyl CoA <-> H2O + Phenyl nona 2 enoyl CoA | cytosol | - | k141_26_146 | -
RHACOAEP90: R hydroxy phenyl acyl CoA thioesterase  Phenyl C90 | 3 Hydroxyphenylnonanoyl CoA + H2O -> 3 Hydroxy 9 phenylnonanoic acid + Coenzyme A + H+ | cytosol | - | k141_273_45 | -
ACSPHACP90: R 3 Hydroxyacid Acyl CoA Synthetase  Phenyl C90 | 3 Hydroxy 9 phenylnonanoic acid + ATP + Coenzyme A -> 3 Hydroxyphenylnonanoyl CoA + AMP + Diphosphate | cytosol | - | k141_718_101 | -
RHACOART60: R  Hydroxyacyl CoANADP oxidoreductase | 3 Oxo 6 acetylthiohexanoyl CoA + H+ + Nicotinamide adenine dinucleotide phosphate - reduced <-> 3 Hydroxy 6 acetylthiohexanoyl CoA + Nicotinamide adenine dinucleotide phosphate | cytosol | - | k141_720_103 | -
RECOAH19: 3 hydroxyacyl Coa dehydratase   3R  3 hydroxy 6 acetylthiohexanoyl CoA | 3 Hydroxy 6 acetylthiohexanoyl CoA <-> 6 acetylthiohex 2 enoyl CoA + H2O | cytosol | - | k141_26_146 | -
RHACOAET60: R hydroxy acetylthio acyl CoA thioesterase  Acetylthio C60 | 3 Hydroxy 6 acetylthiohexanoyl CoA + H2O -> 3 Hydroxy 6acetylthiohexanoic acid + Coenzyme A + H+ | cytosol | - | k141_273_45 | -
ACSPHACT60: R 3 Hydroxyacid Acyl CoA Synthetase  Acetylthio C60 | 3 Hydroxy 6acetylthiohexanoic acid + ATP + Coenzyme A -> 3 Hydroxy 6 acetylthiohexanoyl CoA + AMP + Diphosphate | cytosol | - | k141_718_101 | -
ACSPHAC160: R 3 Hydroxyacid Acyl CoA Synthetase  C160 | 3 Hydroxyhexadecanoic acid + ATP + Coenzyme A -> 3 Hydroxyhexadecanoyl CoA + AMP + Diphosphate | cytosol | - | k141_718_101 | -
RECOAH7: 3 hydroxyacyl Coa dehydratase   3R  3 hydroxyhexadecanoyl CoA | 3 Hydroxyhexadecanoyl CoA <-> H2O + Trans-Hexadec-2-enoyl-CoA | cytosol | - | k141_26_146 | -
RHACOAE160: R hydroxy acyl CoA thioesterase  C160 | 3 Hydroxyhexadecanoyl CoA + H2O -> 3 Hydroxyhexadecanoic acid + Coenzyme A + H+ | cytosol | - | k141_273_45 | -
ACSPHAC50: R 3 Hydroxyacid Acyl CoA Synthetase  C50 | 3 Hydroxypentanoic acid + ATP + Coenzyme A -> 3 Hydroxpypentoyl CoA + AMP + Diphosphate | cytosol | - | k141_718_101 | -
RECOAH8: 3 hydroxyacyl Coa dehydratase   3R  3 hydroxypentanoyl CoA | 3 Hydroxpypentoyl CoA <-> H2O + Pent-2-enoyl-CoA | cytosol | - | k141_26_146 | -
RHACOAE50: R hydroxy acyl CoA thioesterase  C50 | 3 Hydroxpypentoyl CoA + H2O -> 3 Hydroxypentanoic acid + Coenzyme A + H+ | cytosol | - | k141_273_45 | -
ACSPHACT40: R 3 Hydroxyacid Acyl CoA Synthetase  Acetylthio C40 | 3 Hydroxy 4 acetylthiobutanoic acid + ATP + Coenzyme A -> 3 Hydroxy 4 acetylthiobutanyl CoA + AMP + Diphosphate | cytosol | - | k141_718_101 | -
RECOAH20: 3 hydroxyacyl Coa dehydratase   3R  3 hydroxy 4 acetylthiobutanoyl CoA | 3 Hydroxy 4 acetylthiobutanyl CoA <-> 4 acetylthiobut 2 enoyl CoA + H2O | cytosol | - | k141_26_146 | -
RHACOAET40: R hydroxy acetylthio acyl CoA thioesterase  Acetylthio C40 | 3 Hydroxy 4 acetylthiobutanyl CoA + H2O -> 3 Hydroxy 4 acetylthiobutanoic acid + Coenzyme A + H+ | cytosol | - | k141_273_45 | -

Genes: k141_718_101, k141_273_45, k141_26_146, k141_720_103